Rectum.out.p_ctg.gfa.seq.fa.len.circular.fa.058 (ParkinsonLab/ChickenGIT_modeling): GDP-glucose biosynthesis
Organism: an organism or community that the file does not name
5 reactions and 1 gene.

1. alpha-D-Glucose 1-phosphate 1,6-phosphomutase, EC 5.4.2.2, 2.7.5.1
   Glucose-1-phosphate ⇌ D-glucose-6-phosphate  (cytosol)
   Genes: Rectum_out_p_ctg_gfa_seq_fa_len_circular_1688888_1690414
   KEGG R08639; MetaNetX MNXR102548

2. D-Ribose 1,5-phosphomutase, EC 5.4.2.2, 2.7.5.1
   Ribose 1-phosphate ⇌ ribose-5-phosphate  (cytosol)
   Genes: Rectum_out_p_ctg_gfa_seq_fa_len_circular_1688888_1690414
   MetaNetX MNXR106810

3. alpha-D-Hexose 1-phosphate 1,6-phosphomutase, EC 5.4.2.2, 2.7.5.1
   alpha-D-Hexose 1-phosphate ⇌ alpha-D-Hexose 6-phosphate  (cytosol)
   Genes: Rectum_out_p_ctg_gfa_seq_fa_len_circular_1688888_1690414
   KEGG R03319; MetaNetX MNXR108091

4. alpha-D-glucose 1,6-phosphomutase, EC 5.4.2.2, 2.7.5.1
   Glucose-1-phosphate ⇌ beta-D-Glucose 6-phosphate  (cytosol)
   Genes: Rectum_out_p_ctg_gfa_seq_fa_len_circular_1688888_1690414

5. D-Ribose 1,5-phosphomutase, EC 5.4.2.2, 2.7.5.1
   Ribose 1-phosphate ⇌ alpha-D-Ribose 5-phosphate  (cytosol)
   Genes: Rectum_out_p_ctg_gfa_seq_fa_len_circular_1688888_1690414